ecHuman-integrated (HanhanXioyoge/ECOMAP): Transport (part 2 of 39)
Organism: Homo sapiens
8982 reactions and 651 genes.
The model file names no subsystems; reactions are grouped by the subsystem or pathway that their identifiers have in BiGG, VMH, KEGG or MetaCyc, so a group may be only a fragment of its pathway.

230. (reversible)
   L-carnitine [mitochondria] + tetradecenoylcarnitine(9) [cytosol] → L-carnitine [cytosol] + tetradecenoylcarnitine(9) [mitochondria]
   Genes: SLC22A4

231. MAR02629_EXP_3
   L-carnitine [cytosol] + L-palmitoylcarnitine [mitochondria] → L-carnitine [mitochondria] + L-palmitoylcarnitine [cytosol]
   Genes: SLC25A20

232. (reversible)
   L-carnitine [mitochondria] + pentadecanoylcarnitine [cytosol] → L-carnitine [cytosol] + pentadecanoylcarnitine [mitochondria]
   Genes: SLC22A9

233. MAR02629_EXP_4
   L-carnitine [cytosol] + L-palmitoylcarnitine [mitochondria] → L-carnitine [mitochondria] + L-palmitoylcarnitine [cytosol]
   Genes: SLC25A29

234. (reversible)
   L-carnitine [mitochondria] + pentadecanoylcarnitine [cytosol] → L-carnitine [cytosol] + pentadecanoylcarnitine [mitochondria]
   Genes: SLC22A1

235. MAR02629_EXP_5
   L-carnitine [cytosol] + L-palmitoylcarnitine [mitochondria] → L-carnitine [mitochondria] + L-palmitoylcarnitine [cytosol]
   Genes: SLC22A4

236. (reversible)
   L-carnitine [mitochondria] + pentadecanoylcarnitine [cytosol] → L-carnitine [cytosol] + pentadecanoylcarnitine [mitochondria]
   Genes: SLC25A20

237. MAR02634_EXP_1
   hexadecenoylcarnitine(9) [mitochondria] + L-carnitine [cytosol] → hexadecenoylcarnitine(9) [cytosol] + L-carnitine [mitochondria]
   Genes: SLC22A9

238. C161 Transport into the Mitochondria, EC 2.3.1.21
   hexadecenoylcarnitine(9) [cytosol] ⇌ hexadecenoylcarnitine(9) [mitochondria]
   Genes: SLC25A20

239. MAR02634_EXP_2
   hexadecenoylcarnitine(9) [mitochondria] + L-carnitine [cytosol] → hexadecenoylcarnitine(9) [cytosol] + L-carnitine [mitochondria]
   Genes: SLC22A1

240. (reversible)
   hexadecenoylcarnitine(9) [cytosol] + L-carnitine [mitochondria] → hexadecenoylcarnitine(9) [mitochondria] + L-carnitine [cytosol]
   Genes: SLC22A9

241. MAR02634_EXP_3
   hexadecenoylcarnitine(9) [mitochondria] + L-carnitine [cytosol] → hexadecenoylcarnitine(9) [cytosol] + L-carnitine [mitochondria]
   Genes: SLC25A20

242. (reversible)
   hexadecenoylcarnitine(9) [cytosol] + L-carnitine [mitochondria] → hexadecenoylcarnitine(9) [mitochondria] + L-carnitine [cytosol]
   Genes: SLC22A1

243. MAR02634_EXP_4
   hexadecenoylcarnitine(9) [mitochondria] + L-carnitine [cytosol] → hexadecenoylcarnitine(9) [cytosol] + L-carnitine [mitochondria]
   Genes: SLC25A29

244. (reversible)
   hexadecenoylcarnitine(9) [cytosol] + L-carnitine [mitochondria] → hexadecenoylcarnitine(9) [mitochondria] + L-carnitine [cytosol]
   Genes: SLC25A20

245. MAR02634_EXP_5
   hexadecenoylcarnitine(9) [mitochondria] + L-carnitine [cytosol] → hexadecenoylcarnitine(9) [cytosol] + L-carnitine [mitochondria]
   Genes: SLC22A4

246. (reversible)
   hexadecenoylcarnitine(9) [cytosol] + L-carnitine [mitochondria] → hexadecenoylcarnitine(9) [mitochondria] + L-carnitine [cytosol]
   Genes: SLC25A29

247. MAR02638_EXP_1
   L-carnitine [cytosol] + palmitoleoyl-carnitine [mitochondria] → L-carnitine [mitochondria] + palmitoleoyl-carnitine [cytosol]
   Genes: SLC22A9

248. (reversible)
   L-carnitine [mitochondria] + pentadecanoylcarnitine [cytosol] → L-carnitine [cytosol] + pentadecanoylcarnitine [mitochondria]
   Genes: SLC25A29

249. MAR02638_EXP_2
   L-carnitine [cytosol] + palmitoleoyl-carnitine [mitochondria] → L-carnitine [mitochondria] + palmitoleoyl-carnitine [cytosol]
   Genes: SLC22A1

250. (reversible)
   L-carnitine [mitochondria] + pentadecanoylcarnitine [cytosol] → L-carnitine [cytosol] + pentadecanoylcarnitine [mitochondria]
   Genes: SLC22A4

251. MAR02638_EXP_3
   L-carnitine [cytosol] + palmitoleoyl-carnitine [mitochondria] → L-carnitine [mitochondria] + palmitoleoyl-carnitine [cytosol]
   Genes: SLC25A20

252. (reversible)
   L-carnitine [mitochondria] + L-palmitoylcarnitine [cytosol] → L-carnitine [cytosol] + L-palmitoylcarnitine [mitochondria]
   Genes: SLC22A9

253. MAR02638_EXP_4
   L-carnitine [cytosol] + palmitoleoyl-carnitine [mitochondria] → L-carnitine [mitochondria] + palmitoleoyl-carnitine [cytosol]
   Genes: SLC25A29

254. (reversible)
   L-carnitine [mitochondria] + L-palmitoylcarnitine [cytosol] → L-carnitine [cytosol] + L-palmitoylcarnitine [mitochondria]
   Genes: SLC22A1

255. MAR02638_EXP_5
   L-carnitine [cytosol] + palmitoleoyl-carnitine [mitochondria] → L-carnitine [mitochondria] + palmitoleoyl-carnitine [cytosol]
   Genes: SLC22A4

256. (reversible)
   L-carnitine [mitochondria] + L-palmitoylcarnitine [cytosol] → L-carnitine [cytosol] + L-palmitoylcarnitine [mitochondria]
   Genes: SLC25A20

257. MAR02644_EXP_1
   heptadecanoylcarnitine [mitochondria] + L-carnitine [cytosol] → heptadecanoylcarnitine [cytosol] + L-carnitine [mitochondria]
   Genes: SLC22A9

258. Heptadecanoate Transport into the Mitochondria, EC 1.1.1.88
   heptadecanoylcarnitine [cytosol] ⇌ heptadecanoylcarnitine [mitochondria]
   Genes: SLC25A20

259. MAR02644_EXP_2
   heptadecanoylcarnitine [mitochondria] + L-carnitine [cytosol] → heptadecanoylcarnitine [cytosol] + L-carnitine [mitochondria]
   Genes: SLC22A1

260. (reversible)
   heptadecanoylcarnitine [cytosol] + L-carnitine [mitochondria] → heptadecanoylcarnitine [mitochondria] + L-carnitine [cytosol]
   Genes: SLC22A9

261. MAR02644_EXP_3
   heptadecanoylcarnitine [mitochondria] + L-carnitine [cytosol] → heptadecanoylcarnitine [cytosol] + L-carnitine [mitochondria]
   Genes: SLC25A20

262. (reversible)
   heptadecanoylcarnitine [cytosol] + L-carnitine [mitochondria] → heptadecanoylcarnitine [mitochondria] + L-carnitine [cytosol]
   Genes: SLC22A1

263. MAR02644_EXP_4
   heptadecanoylcarnitine [mitochondria] + L-carnitine [cytosol] → heptadecanoylcarnitine [cytosol] + L-carnitine [mitochondria]
   Genes: SLC25A29

264. (reversible)
   heptadecanoylcarnitine [cytosol] + L-carnitine [mitochondria] → heptadecanoylcarnitine [mitochondria] + L-carnitine [cytosol]
   Genes: SLC25A20

265. MAR02644_EXP_5
   heptadecanoylcarnitine [mitochondria] + L-carnitine [cytosol] → heptadecanoylcarnitine [cytosol] + L-carnitine [mitochondria]
   Genes: SLC22A4

266. (reversible)
   heptadecanoylcarnitine [cytosol] + L-carnitine [mitochondria] → heptadecanoylcarnitine [mitochondria] + L-carnitine [cytosol]
   Genes: SLC25A29

267. MAR02649_EXP_1
   heptadecenoylcarnitine(7) [mitochondria] + L-carnitine [cytosol] → heptadecenoylcarnitine(7) [cytosol] + L-carnitine [mitochondria]
   Genes: SLC22A9

268. (reversible)
   heptadecenoylcarnitine(7) [cytosol] + L-carnitine [mitochondria] → heptadecenoylcarnitine(7) [mitochondria] + L-carnitine [cytosol]
   Genes: SLC22A9

269. MAR02649_EXP_2
   heptadecenoylcarnitine(7) [mitochondria] + L-carnitine [cytosol] → heptadecenoylcarnitine(7) [cytosol] + L-carnitine [mitochondria]
   Genes: SLC22A1

270. (reversible)
   heptadecenoylcarnitine(7) [cytosol] + L-carnitine [mitochondria] → heptadecenoylcarnitine(7) [mitochondria] + L-carnitine [cytosol]
   Genes: SLC22A1

271. MAR02649_EXP_3
   heptadecenoylcarnitine(7) [mitochondria] + L-carnitine [cytosol] → heptadecenoylcarnitine(7) [cytosol] + L-carnitine [mitochondria]
   Genes: SLC25A20

272. (reversible)
   heptadecenoylcarnitine(7) [cytosol] + L-carnitine [mitochondria] → heptadecenoylcarnitine(7) [mitochondria] + L-carnitine [cytosol]
   Genes: SLC25A20

273. MAR02649_EXP_4
   heptadecenoylcarnitine(7) [mitochondria] + L-carnitine [cytosol] → heptadecenoylcarnitine(7) [cytosol] + L-carnitine [mitochondria]
   Genes: SLC25A29

274. (reversible)
   heptadecenoylcarnitine(7) [cytosol] + L-carnitine [mitochondria] → heptadecenoylcarnitine(7) [mitochondria] + L-carnitine [cytosol]
   Genes: SLC25A29

275. MAR02649_EXP_5
   heptadecenoylcarnitine(7) [mitochondria] + L-carnitine [cytosol] → heptadecenoylcarnitine(7) [cytosol] + L-carnitine [mitochondria]
   Genes: SLC22A4

276. (reversible)
   heptadecenoylcarnitine(7) [cytosol] + L-carnitine [mitochondria] → heptadecenoylcarnitine(7) [mitochondria] + L-carnitine [cytosol]
   Genes: SLC22A4

277. MAR02652_EXP_1
   heptadecenoylcarnitine(8) [mitochondria] + L-carnitine [cytosol] → heptadecenoylcarnitine(8) [cytosol] + L-carnitine [mitochondria]
   Genes: SLC22A9

278. (reversible)
   heptadecenoylcarnitine(8) [cytosol] + L-carnitine [mitochondria] → heptadecenoylcarnitine(8) [mitochondria] + L-carnitine [cytosol]
   Genes: SLC22A9

279. MAR02652_EXP_2
   heptadecenoylcarnitine(8) [mitochondria] + L-carnitine [cytosol] → heptadecenoylcarnitine(8) [cytosol] + L-carnitine [mitochondria]
   Genes: SLC22A1

280. (reversible)
   heptadecenoylcarnitine(8) [cytosol] + L-carnitine [mitochondria] → heptadecenoylcarnitine(8) [mitochondria] + L-carnitine [cytosol]
   Genes: SLC22A1

281. MAR02652_EXP_3
   heptadecenoylcarnitine(8) [mitochondria] + L-carnitine [cytosol] → heptadecenoylcarnitine(8) [cytosol] + L-carnitine [mitochondria]
   Genes: SLC25A20

282. (reversible)
   heptadecenoylcarnitine(8) [cytosol] + L-carnitine [mitochondria] → heptadecenoylcarnitine(8) [mitochondria] + L-carnitine [cytosol]
   Genes: SLC25A20

283. MAR02652_EXP_4
   heptadecenoylcarnitine(8) [mitochondria] + L-carnitine [cytosol] → heptadecenoylcarnitine(8) [cytosol] + L-carnitine [mitochondria]
   Genes: SLC25A29

284. (reversible)
   heptadecenoylcarnitine(8) [cytosol] + L-carnitine [mitochondria] → heptadecenoylcarnitine(8) [mitochondria] + L-carnitine [cytosol]
   Genes: SLC25A29

285. MAR02652_EXP_5
   heptadecenoylcarnitine(8) [mitochondria] + L-carnitine [cytosol] → heptadecenoylcarnitine(8) [cytosol] + L-carnitine [mitochondria]
   Genes: SLC22A4

286. (reversible)
   heptadecenoylcarnitine(8) [cytosol] + L-carnitine [mitochondria] → heptadecenoylcarnitine(8) [mitochondria] + L-carnitine [cytosol]
   Genes: SLC22A4

287. MAR02655_EXP_1
   L-carnitine [cytosol] + stearoylcarnitine [mitochondria] → L-carnitine [mitochondria] + stearoylcarnitine [cytosol]
   Genes: SLC22A9

288. (reversible)
   L-carnitine [mitochondria] + L-palmitoylcarnitine [cytosol] → L-carnitine [cytosol] + L-palmitoylcarnitine [mitochondria]
   Genes: SLC25A29

289. MAR02655_EXP_2
   L-carnitine [cytosol] + stearoylcarnitine [mitochondria] → L-carnitine [mitochondria] + stearoylcarnitine [cytosol]
   Genes: SLC22A1

290. (reversible)
   L-carnitine [mitochondria] + L-palmitoylcarnitine [cytosol] → L-carnitine [cytosol] + L-palmitoylcarnitine [mitochondria]
   Genes: SLC22A4

291. MAR02655_EXP_3
   L-carnitine [cytosol] + stearoylcarnitine [mitochondria] → L-carnitine [mitochondria] + stearoylcarnitine [cytosol]
   Genes: SLC25A20

292. (reversible)
   hexadecenoylcarnitine(9) [cytosol] + L-carnitine [mitochondria] → hexadecenoylcarnitine(9) [mitochondria] + L-carnitine [cytosol]
   Genes: SLC22A4

293. MAR02655_EXP_4
   L-carnitine [cytosol] + stearoylcarnitine [mitochondria] → L-carnitine [mitochondria] + stearoylcarnitine [cytosol]
   Genes: SLC25A29

294. (reversible)
   L-carnitine [mitochondria] + palmitoleoyl-carnitine [cytosol] → L-carnitine [cytosol] + palmitoleoyl-carnitine [mitochondria]
   Genes: SLC22A9

295. MAR02655_EXP_5
   L-carnitine [cytosol] + stearoylcarnitine [mitochondria] → L-carnitine [mitochondria] + stearoylcarnitine [cytosol]
   Genes: SLC22A4

296. (reversible)
   L-carnitine [mitochondria] + palmitoleoyl-carnitine [cytosol] → L-carnitine [cytosol] + palmitoleoyl-carnitine [mitochondria]
   Genes: SLC22A1

297. MAR02658_EXP_1
   L-carnitine [cytosol] + octadecenoylcarnitine(5) [mitochondria] → L-carnitine [mitochondria] + octadecenoylcarnitine(5) [cytosol]
   Genes: SLC22A9

298. (reversible)
   L-carnitine [mitochondria] + palmitoleoyl-carnitine [cytosol] → L-carnitine [cytosol] + palmitoleoyl-carnitine [mitochondria]
   Genes: SLC25A20

299. MAR02658_EXP_2
   L-carnitine [cytosol] + octadecenoylcarnitine(5) [mitochondria] → L-carnitine [mitochondria] + octadecenoylcarnitine(5) [cytosol]
   Genes: SLC22A1

300. (reversible)
   L-carnitine [mitochondria] + palmitoleoyl-carnitine [cytosol] → L-carnitine [cytosol] + palmitoleoyl-carnitine [mitochondria]
   Genes: SLC25A29

301. MAR02658_EXP_3
   L-carnitine [cytosol] + octadecenoylcarnitine(5) [mitochondria] → L-carnitine [mitochondria] + octadecenoylcarnitine(5) [cytosol]
   Genes: SLC25A20

302. (reversible)
   L-carnitine [mitochondria] + palmitoleoyl-carnitine [cytosol] → L-carnitine [cytosol] + palmitoleoyl-carnitine [mitochondria]
   Genes: SLC22A4

303. MAR02658_EXP_4
   L-carnitine [cytosol] + octadecenoylcarnitine(5) [mitochondria] → L-carnitine [mitochondria] + octadecenoylcarnitine(5) [cytosol]
   Genes: SLC25A29

304. (reversible)
   heptadecanoylcarnitine [cytosol] + L-carnitine [mitochondria] → heptadecanoylcarnitine [mitochondria] + L-carnitine [cytosol]
   Genes: SLC22A4

305. MAR02658_EXP_5
   L-carnitine [cytosol] + octadecenoylcarnitine(5) [mitochondria] → L-carnitine [mitochondria] + octadecenoylcarnitine(5) [cytosol]
   Genes: SLC22A4

306. (reversible)
   L-carnitine [mitochondria] + stearoylcarnitine [cytosol] → L-carnitine [cytosol] + stearoylcarnitine [mitochondria]
   Genes: SLC22A9

307. MAR02661_EXP_1
   L-carnitine [cytosol] + octadecenoylcarnitine(7) [mitochondria] → L-carnitine [mitochondria] + octadecenoylcarnitine(7) [cytosol]
   Genes: SLC22A9

308. (reversible)
   L-carnitine [mitochondria] + stearoylcarnitine [cytosol] → L-carnitine [cytosol] + stearoylcarnitine [mitochondria]
   Genes: SLC22A1

309. MAR02661_EXP_2
   L-carnitine [cytosol] + octadecenoylcarnitine(7) [mitochondria] → L-carnitine [mitochondria] + octadecenoylcarnitine(7) [cytosol]
   Genes: SLC22A1

310. (reversible)
   L-carnitine [mitochondria] + stearoylcarnitine [cytosol] → L-carnitine [cytosol] + stearoylcarnitine [mitochondria]
   Genes: SLC25A20

311. MAR02661_EXP_3
   L-carnitine [cytosol] + octadecenoylcarnitine(7) [mitochondria] → L-carnitine [mitochondria] + octadecenoylcarnitine(7) [cytosol]
   Genes: SLC25A20

312. (reversible)
   L-carnitine [mitochondria] + stearoylcarnitine [cytosol] → L-carnitine [cytosol] + stearoylcarnitine [mitochondria]
   Genes: SLC25A29

313. MAR02661_EXP_4
   L-carnitine [cytosol] + octadecenoylcarnitine(7) [mitochondria] → L-carnitine [mitochondria] + octadecenoylcarnitine(7) [cytosol]
   Genes: SLC25A29

314. (reversible)
   L-carnitine [mitochondria] + stearoylcarnitine [cytosol] → L-carnitine [cytosol] + stearoylcarnitine [mitochondria]
   Genes: SLC22A4

315. MAR02661_EXP_5
   L-carnitine [cytosol] + octadecenoylcarnitine(7) [mitochondria] → L-carnitine [mitochondria] + octadecenoylcarnitine(7) [cytosol]
   Genes: SLC22A4

316. (reversible)
   L-carnitine [mitochondria] + octadecenoylcarnitine(5) [cytosol] → L-carnitine [cytosol] + octadecenoylcarnitine(5) [mitochondria]
   Genes: SLC22A9

317. MAR02664_EXP_1
   L-carnitine [cytosol] + L-oleoylcarnitine [mitochondria] → L-carnitine [mitochondria] + L-oleoylcarnitine [cytosol]
   Genes: SLC22A9

318. (reversible)
   L-carnitine [mitochondria] + octadecenoylcarnitine(5) [cytosol] → L-carnitine [cytosol] + octadecenoylcarnitine(5) [mitochondria]
   Genes: SLC22A1

319. MAR02664_EXP_2
   L-carnitine [cytosol] + L-oleoylcarnitine [mitochondria] → L-carnitine [mitochondria] + L-oleoylcarnitine [cytosol]
   Genes: SLC22A1

320. (reversible)
   L-carnitine [mitochondria] + octadecenoylcarnitine(5) [cytosol] → L-carnitine [cytosol] + octadecenoylcarnitine(5) [mitochondria]
   Genes: SLC25A20

321. MAR02664_EXP_3
   L-carnitine [cytosol] + L-oleoylcarnitine [mitochondria] → L-carnitine [mitochondria] + L-oleoylcarnitine [cytosol]
   Genes: SLC25A20

322. (reversible)
   L-carnitine [mitochondria] + octadecenoylcarnitine(5) [cytosol] → L-carnitine [cytosol] + octadecenoylcarnitine(5) [mitochondria]
   Genes: SLC25A29

323. MAR02664_EXP_4
   L-carnitine [cytosol] + L-oleoylcarnitine [mitochondria] → L-carnitine [mitochondria] + L-oleoylcarnitine [cytosol]
   Genes: SLC25A29

324. (reversible)
   L-carnitine [mitochondria] + octadecenoylcarnitine(5) [cytosol] → L-carnitine [cytosol] + octadecenoylcarnitine(5) [mitochondria]
   Genes: SLC22A4

325. MAR02664_EXP_5
   L-carnitine [cytosol] + L-oleoylcarnitine [mitochondria] → L-carnitine [mitochondria] + L-oleoylcarnitine [cytosol]
   Genes: SLC22A4

326. (reversible)
   L-carnitine [mitochondria] + octadecenoylcarnitine(7) [cytosol] → L-carnitine [cytosol] + octadecenoylcarnitine(7) [mitochondria]
   Genes: SLC22A9

327. (reversible)
   (9E)-octadecenoylcarnitine [mitochondria] + L-carnitine [cytosol] → (9E)-octadecenoylcarnitine [cytosol] + L-carnitine [mitochondria]
   Genes: SLC22A9

328. Transport of (9E)-Octadecenoylcarnitine, Mitochondrial, EC 2.3.1.21
   (9E)-octadecenoylcarnitine [cytosol] ⇌ (9E)-octadecenoylcarnitine [mitochondria]
   Genes: SLC25A20

329. (reversible)
   (9E)-octadecenoylcarnitine [mitochondria] + L-carnitine [cytosol] → (9E)-octadecenoylcarnitine [cytosol] + L-carnitine [mitochondria]
   Genes: SLC22A1

330. MAR02667_EXP_1
   (9E)-octadecenoylcarnitine [cytosol] + L-carnitine [mitochondria] → (9E)-octadecenoylcarnitine [mitochondria] + L-carnitine [cytosol]
   Genes: SLC22A9

331. (reversible)
   (9E)-octadecenoylcarnitine [mitochondria] + L-carnitine [cytosol] → (9E)-octadecenoylcarnitine [cytosol] + L-carnitine [mitochondria]
   Genes: SLC25A20

332. MAR02667_EXP_2
   (9E)-octadecenoylcarnitine [cytosol] + L-carnitine [mitochondria] → (9E)-octadecenoylcarnitine [mitochondria] + L-carnitine [cytosol]
   Genes: SLC22A1

333. (reversible)
   (9E)-octadecenoylcarnitine [mitochondria] + L-carnitine [cytosol] → (9E)-octadecenoylcarnitine [cytosol] + L-carnitine [mitochondria]
   Genes: SLC25A29

334. MAR02667_EXP_3
   (9E)-octadecenoylcarnitine [cytosol] + L-carnitine [mitochondria] → (9E)-octadecenoylcarnitine [mitochondria] + L-carnitine [cytosol]
   Genes: SLC25A20

335. (reversible)
   (9E)-octadecenoylcarnitine [mitochondria] + L-carnitine [cytosol] → (9E)-octadecenoylcarnitine [cytosol] + L-carnitine [mitochondria]
   Genes: SLC22A4

336. MAR02667_EXP_4
   (9E)-octadecenoylcarnitine [cytosol] + L-carnitine [mitochondria] → (9E)-octadecenoylcarnitine [mitochondria] + L-carnitine [cytosol]
   Genes: SLC25A29

337. MAR02670_EXP_1
   L-carnitine [cytosol] + octadecenoylcarnitine(11) [mitochondria] → L-carnitine [mitochondria] + octadecenoylcarnitine(11) [cytosol]
   Genes: SLC22A9

338. (reversible)
   L-carnitine [mitochondria] + octadecenoylcarnitine(7) [cytosol] → L-carnitine [cytosol] + octadecenoylcarnitine(7) [mitochondria]
   Genes: SLC22A1

339. MAR02670_EXP_2
   L-carnitine [cytosol] + octadecenoylcarnitine(11) [mitochondria] → L-carnitine [mitochondria] + octadecenoylcarnitine(11) [cytosol]
   Genes: SLC22A1

340. (reversible)
   L-carnitine [mitochondria] + octadecenoylcarnitine(7) [cytosol] → L-carnitine [cytosol] + octadecenoylcarnitine(7) [mitochondria]
   Genes: SLC25A20

341. MAR02670_EXP_3
   L-carnitine [cytosol] + octadecenoylcarnitine(11) [mitochondria] → L-carnitine [mitochondria] + octadecenoylcarnitine(11) [cytosol]
   Genes: SLC25A20

342. (reversible)
   L-carnitine [mitochondria] + octadecenoylcarnitine(7) [cytosol] → L-carnitine [cytosol] + octadecenoylcarnitine(7) [mitochondria]
   Genes: SLC25A29

343. MAR02670_EXP_4
   L-carnitine [cytosol] + octadecenoylcarnitine(11) [mitochondria] → L-carnitine [mitochondria] + octadecenoylcarnitine(11) [cytosol]
   Genes: SLC25A29

344. (reversible)
   L-carnitine [mitochondria] + octadecenoylcarnitine(7) [cytosol] → L-carnitine [cytosol] + octadecenoylcarnitine(7) [mitochondria]
   Genes: SLC22A4

345. MAR02670_EXP_5
   L-carnitine [cytosol] + octadecenoylcarnitine(11) [mitochondria] → L-carnitine [mitochondria] + octadecenoylcarnitine(11) [cytosol]
   Genes: SLC22A4

346. (reversible)
   L-carnitine [mitochondria] + L-oleoylcarnitine [cytosol] → L-carnitine [cytosol] + L-oleoylcarnitine [mitochondria]
   Genes: SLC22A9

347. (reversible)
   (6Z,9Z)-octadecadienoylcarnitine [mitochondria] + L-carnitine [cytosol] → (6Z,9Z)-octadecadienoylcarnitine [cytosol] + L-carnitine [mitochondria]
   Genes: SLC22A9

348. Transport into the Mitochondria (Carnitine), EC 4.4.1.5
   (6Z,9Z)-octadecadienoylcarnitine [cytosol] ⇌ (6Z,9Z)-octadecadienoylcarnitine [mitochondria]
   Genes: SLC25A20

349. (reversible)
   (6Z,9Z)-octadecadienoylcarnitine [mitochondria] + L-carnitine [cytosol] → (6Z,9Z)-octadecadienoylcarnitine [cytosol] + L-carnitine [mitochondria]
   Genes: SLC22A1

350. MAR02673_EXP_1
   (6Z,9Z)-octadecadienoylcarnitine [cytosol] + L-carnitine [mitochondria] → (6Z,9Z)-octadecadienoylcarnitine [mitochondria] + L-carnitine [cytosol]
   Genes: SLC22A9

351. (reversible)
   (6Z,9Z)-octadecadienoylcarnitine [mitochondria] + L-carnitine [cytosol] → (6Z,9Z)-octadecadienoylcarnitine [cytosol] + L-carnitine [mitochondria]
   Genes: SLC25A20

352. MAR02673_EXP_2
   (6Z,9Z)-octadecadienoylcarnitine [cytosol] + L-carnitine [mitochondria] → (6Z,9Z)-octadecadienoylcarnitine [mitochondria] + L-carnitine [cytosol]
   Genes: SLC22A1

353. (reversible)
   (6Z,9Z)-octadecadienoylcarnitine [mitochondria] + L-carnitine [cytosol] → (6Z,9Z)-octadecadienoylcarnitine [cytosol] + L-carnitine [mitochondria]
   Genes: SLC25A29

354. MAR02673_EXP_3
   (6Z,9Z)-octadecadienoylcarnitine [cytosol] + L-carnitine [mitochondria] → (6Z,9Z)-octadecadienoylcarnitine [mitochondria] + L-carnitine [cytosol]
   Genes: SLC25A20

355. (reversible)
   (6Z,9Z)-octadecadienoylcarnitine [mitochondria] + L-carnitine [cytosol] → (6Z,9Z)-octadecadienoylcarnitine [cytosol] + L-carnitine [mitochondria]
   Genes: SLC22A4

356. MAR02673_EXP_4
   (6Z,9Z)-octadecadienoylcarnitine [cytosol] + L-carnitine [mitochondria] → (6Z,9Z)-octadecadienoylcarnitine [mitochondria] + L-carnitine [cytosol]
   Genes: SLC25A29

357. MAR02676_EXP_1
   L-carnitine [cytosol] + nonadecanoylcarnitine [mitochondria] → L-carnitine [mitochondria] + nonadecanoylcarnitine [cytosol]
   Genes: SLC22A9

358. (reversible)
   L-carnitine [mitochondria] + L-oleoylcarnitine [cytosol] → L-carnitine [cytosol] + L-oleoylcarnitine [mitochondria]
   Genes: SLC22A1

359. MAR02676_EXP_2
   L-carnitine [cytosol] + nonadecanoylcarnitine [mitochondria] → L-carnitine [mitochondria] + nonadecanoylcarnitine [cytosol]
   Genes: SLC22A1

360. (reversible)
   L-carnitine [mitochondria] + L-oleoylcarnitine [cytosol] → L-carnitine [cytosol] + L-oleoylcarnitine [mitochondria]
   Genes: SLC25A20

361. MAR02676_EXP_3
   L-carnitine [cytosol] + nonadecanoylcarnitine [mitochondria] → L-carnitine [mitochondria] + nonadecanoylcarnitine [cytosol]
   Genes: SLC25A20

362. (reversible)
   L-carnitine [mitochondria] + L-oleoylcarnitine [cytosol] → L-carnitine [cytosol] + L-oleoylcarnitine [mitochondria]
   Genes: SLC25A29

363. MAR02676_EXP_4
   L-carnitine [cytosol] + nonadecanoylcarnitine [mitochondria] → L-carnitine [mitochondria] + nonadecanoylcarnitine [cytosol]
   Genes: SLC25A29

364. (reversible)
   L-carnitine [mitochondria] + L-oleoylcarnitine [cytosol] → L-carnitine [cytosol] + L-oleoylcarnitine [mitochondria]
   Genes: SLC22A4

365. MAR02676_EXP_5
   L-carnitine [cytosol] + nonadecanoylcarnitine [mitochondria] → L-carnitine [mitochondria] + nonadecanoylcarnitine [cytosol]
   Genes: SLC22A4

366. MAR02667_EXP_5
   (9E)-octadecenoylcarnitine [cytosol] + L-carnitine [mitochondria] → (9E)-octadecenoylcarnitine [mitochondria] + L-carnitine [cytosol]
   Genes: SLC22A4

367. MAR02679_EXP_1
   eicosanoylcarnitine [mitochondria] + L-carnitine [cytosol] → eicosanoylcarnitine [cytosol] + L-carnitine [mitochondria]
   Genes: SLC22A9

368. Transport into the Mitochondria (Carnitine)
   eicosanoylcarnitine [cytosol] ⇌ eicosanoylcarnitine [mitochondria]
   Genes: SLC25A20

369. MAR02679_EXP_2
   eicosanoylcarnitine [mitochondria] + L-carnitine [cytosol] → eicosanoylcarnitine [cytosol] + L-carnitine [mitochondria]
   Genes: SLC22A1

370. (reversible)
   eicosanoylcarnitine [cytosol] + L-carnitine [mitochondria] → eicosanoylcarnitine [mitochondria] + L-carnitine [cytosol]
   Genes: SLC22A9

371. MAR02679_EXP_3
   eicosanoylcarnitine [mitochondria] + L-carnitine [cytosol] → eicosanoylcarnitine [cytosol] + L-carnitine [mitochondria]
   Genes: SLC25A20

372. (reversible)
   eicosanoylcarnitine [cytosol] + L-carnitine [mitochondria] → eicosanoylcarnitine [mitochondria] + L-carnitine [cytosol]
   Genes: SLC22A1

373. MAR02679_EXP_4
   eicosanoylcarnitine [mitochondria] + L-carnitine [cytosol] → eicosanoylcarnitine [cytosol] + L-carnitine [mitochondria]
   Genes: SLC25A29

374. (reversible)
   eicosanoylcarnitine [cytosol] + L-carnitine [mitochondria] → eicosanoylcarnitine [mitochondria] + L-carnitine [cytosol]
   Genes: SLC25A20

375. MAR02679_EXP_5
   eicosanoylcarnitine [mitochondria] + L-carnitine [cytosol] → eicosanoylcarnitine [cytosol] + L-carnitine [mitochondria]
   Genes: SLC22A4

376. (reversible)
   eicosanoylcarnitine [cytosol] + L-carnitine [mitochondria] → eicosanoylcarnitine [mitochondria] + L-carnitine [cytosol]
   Genes: SLC25A29

377. MAR02682_EXP_1
   eicosenoylcarnitine(7) [mitochondria] + L-carnitine [cytosol] → eicosenoylcarnitine(7) [cytosol] + L-carnitine [mitochondria]
   Genes: SLC22A9

378. (reversible)
   eicosenoylcarnitine(7) [cytosol] + L-carnitine [mitochondria] → eicosenoylcarnitine(7) [mitochondria] + L-carnitine [cytosol]
   Genes: SLC22A9

379. MAR02682_EXP_2
   eicosenoylcarnitine(7) [mitochondria] + L-carnitine [cytosol] → eicosenoylcarnitine(7) [cytosol] + L-carnitine [mitochondria]
   Genes: SLC22A1

380. (reversible)
   eicosenoylcarnitine(7) [cytosol] + L-carnitine [mitochondria] → eicosenoylcarnitine(7) [mitochondria] + L-carnitine [cytosol]
   Genes: SLC22A1

381. MAR02682_EXP_3
   eicosenoylcarnitine(7) [mitochondria] + L-carnitine [cytosol] → eicosenoylcarnitine(7) [cytosol] + L-carnitine [mitochondria]
   Genes: SLC25A20

382. (reversible)
   eicosenoylcarnitine(7) [cytosol] + L-carnitine [mitochondria] → eicosenoylcarnitine(7) [mitochondria] + L-carnitine [cytosol]
   Genes: SLC25A20

383. MAR02682_EXP_4
   eicosenoylcarnitine(7) [mitochondria] + L-carnitine [cytosol] → eicosenoylcarnitine(7) [cytosol] + L-carnitine [mitochondria]
   Genes: SLC25A29

384. (reversible)
   eicosenoylcarnitine(7) [cytosol] + L-carnitine [mitochondria] → eicosenoylcarnitine(7) [mitochondria] + L-carnitine [cytosol]
   Genes: SLC25A29

385. MAR02682_EXP_5
   eicosenoylcarnitine(7) [mitochondria] + L-carnitine [cytosol] → eicosenoylcarnitine(7) [cytosol] + L-carnitine [mitochondria]
   Genes: SLC22A4

386. (reversible)
   eicosenoylcarnitine(7) [cytosol] + L-carnitine [mitochondria] → eicosenoylcarnitine(7) [mitochondria] + L-carnitine [cytosol]
   Genes: SLC22A4

387. MAR02685_EXP_1
   eicosenoylcarnitine(9) [mitochondria] + L-carnitine [cytosol] → eicosenoylcarnitine(9) [cytosol] + L-carnitine [mitochondria]
   Genes: SLC22A9

388. (reversible)
   eicosenoylcarnitine(9) [cytosol] + L-carnitine [mitochondria] → eicosenoylcarnitine(9) [mitochondria] + L-carnitine [cytosol]
   Genes: SLC22A9

389. MAR02685_EXP_2
   eicosenoylcarnitine(9) [mitochondria] + L-carnitine [cytosol] → eicosenoylcarnitine(9) [cytosol] + L-carnitine [mitochondria]
   Genes: SLC22A1

390. (reversible)
   eicosenoylcarnitine(9) [cytosol] + L-carnitine [mitochondria] → eicosenoylcarnitine(9) [mitochondria] + L-carnitine [cytosol]
   Genes: SLC22A1

391. MAR02685_EXP_3
   eicosenoylcarnitine(9) [mitochondria] + L-carnitine [cytosol] → eicosenoylcarnitine(9) [cytosol] + L-carnitine [mitochondria]
   Genes: SLC25A20

392. (reversible)
   eicosenoylcarnitine(9) [cytosol] + L-carnitine [mitochondria] → eicosenoylcarnitine(9) [mitochondria] + L-carnitine [cytosol]
   Genes: SLC25A20

393. MAR02685_EXP_4
   eicosenoylcarnitine(9) [mitochondria] + L-carnitine [cytosol] → eicosenoylcarnitine(9) [cytosol] + L-carnitine [mitochondria]
   Genes: SLC25A29

394. (reversible)
   eicosenoylcarnitine(9) [cytosol] + L-carnitine [mitochondria] → eicosenoylcarnitine(9) [mitochondria] + L-carnitine [cytosol]
   Genes: SLC25A29

395. MAR02685_EXP_5
   eicosenoylcarnitine(9) [mitochondria] + L-carnitine [cytosol] → eicosenoylcarnitine(9) [cytosol] + L-carnitine [mitochondria]
   Genes: SLC22A4

396. (reversible)
   eicosenoylcarnitine(9) [cytosol] + L-carnitine [mitochondria] → eicosenoylcarnitine(9) [mitochondria] + L-carnitine [cytosol]
   Genes: SLC22A4

397. MAR02688_EXP_1
   eicosenoylcarnitine(11) [mitochondria] + L-carnitine [cytosol] → eicosenoylcarnitine(11) [cytosol] + L-carnitine [mitochondria]
   Genes: SLC22A9

398. (reversible)
   eicosenoylcarnitine(11) [cytosol] + L-carnitine [mitochondria] → eicosenoylcarnitine(11) [mitochondria] + L-carnitine [cytosol]
   Genes: SLC22A9

399. MAR02688_EXP_2
   eicosenoylcarnitine(11) [mitochondria] + L-carnitine [cytosol] → eicosenoylcarnitine(11) [cytosol] + L-carnitine [mitochondria]
   Genes: SLC22A1

400. (reversible)
   eicosenoylcarnitine(11) [cytosol] + L-carnitine [mitochondria] → eicosenoylcarnitine(11) [mitochondria] + L-carnitine [cytosol]
   Genes: SLC22A1

401. MAR02688_EXP_3
   eicosenoylcarnitine(11) [mitochondria] + L-carnitine [cytosol] → eicosenoylcarnitine(11) [cytosol] + L-carnitine [mitochondria]
   Genes: SLC25A20

402. (reversible)
   eicosenoylcarnitine(11) [cytosol] + L-carnitine [mitochondria] → eicosenoylcarnitine(11) [mitochondria] + L-carnitine [cytosol]
   Genes: SLC25A20

403. MAR02688_EXP_4
   eicosenoylcarnitine(11) [mitochondria] + L-carnitine [cytosol] → eicosenoylcarnitine(11) [cytosol] + L-carnitine [mitochondria]
   Genes: SLC25A29

404. (reversible)
   eicosenoylcarnitine(11) [cytosol] + L-carnitine [mitochondria] → eicosenoylcarnitine(11) [mitochondria] + L-carnitine [cytosol]
   Genes: SLC25A29

405. MAR02688_EXP_5
   eicosenoylcarnitine(11) [mitochondria] + L-carnitine [cytosol] → eicosenoylcarnitine(11) [cytosol] + L-carnitine [mitochondria]
   Genes: SLC22A4

406. (reversible)
   eicosenoylcarnitine(11) [cytosol] + L-carnitine [mitochondria] → eicosenoylcarnitine(11) [mitochondria] + L-carnitine [cytosol]
   Genes: SLC22A4

407. (reversible)
   (8Z,11Z)-eicosadienoylcarnitine [mitochondria] + L-carnitine [cytosol] → (8Z,11Z)-eicosadienoylcarnitine [cytosol] + L-carnitine [mitochondria]
   Genes: SLC22A9

408. MAR02691_EXP_1
   (8Z,11Z)-eicosadienoylcarnitine [cytosol] + L-carnitine [mitochondria] → (8Z,11Z)-eicosadienoylcarnitine [mitochondria] + L-carnitine [cytosol]
   Genes: SLC22A9

409. (reversible)
   (8Z,11Z)-eicosadienoylcarnitine [mitochondria] + L-carnitine [cytosol] → (8Z,11Z)-eicosadienoylcarnitine [cytosol] + L-carnitine [mitochondria]
   Genes: SLC22A1

410. MAR02691_EXP_2
   (8Z,11Z)-eicosadienoylcarnitine [cytosol] + L-carnitine [mitochondria] → (8Z,11Z)-eicosadienoylcarnitine [mitochondria] + L-carnitine [cytosol]
   Genes: SLC22A1

411. (reversible)
   (8Z,11Z)-eicosadienoylcarnitine [mitochondria] + L-carnitine [cytosol] → (8Z,11Z)-eicosadienoylcarnitine [cytosol] + L-carnitine [mitochondria]
   Genes: SLC25A20

412. MAR02691_EXP_3
   (8Z,11Z)-eicosadienoylcarnitine [cytosol] + L-carnitine [mitochondria] → (8Z,11Z)-eicosadienoylcarnitine [mitochondria] + L-carnitine [cytosol]
   Genes: SLC25A20

413. (reversible)
   (8Z,11Z)-eicosadienoylcarnitine [mitochondria] + L-carnitine [cytosol] → (8Z,11Z)-eicosadienoylcarnitine [cytosol] + L-carnitine [mitochondria]
   Genes: SLC25A29

414. MAR02691_EXP_4
   (8Z,11Z)-eicosadienoylcarnitine [cytosol] + L-carnitine [mitochondria] → (8Z,11Z)-eicosadienoylcarnitine [mitochondria] + L-carnitine [cytosol]
   Genes: SLC25A29

415. (reversible)
   (8Z,11Z)-eicosadienoylcarnitine [mitochondria] + L-carnitine [cytosol] → (8Z,11Z)-eicosadienoylcarnitine [cytosol] + L-carnitine [mitochondria]
   Genes: SLC22A4

416. MAR02691_EXP_5
   (8Z,11Z)-eicosadienoylcarnitine [cytosol] + L-carnitine [mitochondria] → (8Z,11Z)-eicosadienoylcarnitine [mitochondria] + L-carnitine [cytosol]
   Genes: SLC22A4

417. (reversible)
   (5Z,8Z,11Z)-eicosatrienoylcarnitine [mitochondria] + L-carnitine [cytosol] → (5Z,8Z,11Z)-eicosatrienoylcarnitine [cytosol] + L-carnitine [mitochondria]
   Genes: SLC22A9

418. MAR02695_EXP_1
   (5Z,8Z,11Z)-eicosatrienoylcarnitine [cytosol] + L-carnitine [mitochondria] → (5Z,8Z,11Z)-eicosatrienoylcarnitine [mitochondria] + L-carnitine [cytosol]
   Genes: SLC22A9

419. (reversible)
   (5Z,8Z,11Z)-eicosatrienoylcarnitine [mitochondria] + L-carnitine [cytosol] → (5Z,8Z,11Z)-eicosatrienoylcarnitine [cytosol] + L-carnitine [mitochondria]
   Genes: SLC22A1

420. MAR02695_EXP_2
   (5Z,8Z,11Z)-eicosatrienoylcarnitine [cytosol] + L-carnitine [mitochondria] → (5Z,8Z,11Z)-eicosatrienoylcarnitine [mitochondria] + L-carnitine [cytosol]
   Genes: SLC22A1

421. (reversible)
   (5Z,8Z,11Z)-eicosatrienoylcarnitine [mitochondria] + L-carnitine [cytosol] → (5Z,8Z,11Z)-eicosatrienoylcarnitine [cytosol] + L-carnitine [mitochondria]
   Genes: SLC25A20

422. MAR02695_EXP_3
   (5Z,8Z,11Z)-eicosatrienoylcarnitine [cytosol] + L-carnitine [mitochondria] → (5Z,8Z,11Z)-eicosatrienoylcarnitine [mitochondria] + L-carnitine [cytosol]
   Genes: SLC25A20

423. (reversible)
   (5Z,8Z,11Z)-eicosatrienoylcarnitine [mitochondria] + L-carnitine [cytosol] → (5Z,8Z,11Z)-eicosatrienoylcarnitine [cytosol] + L-carnitine [mitochondria]
   Genes: SLC25A29

424. MAR02695_EXP_4
   (5Z,8Z,11Z)-eicosatrienoylcarnitine [cytosol] + L-carnitine [mitochondria] → (5Z,8Z,11Z)-eicosatrienoylcarnitine [mitochondria] + L-carnitine [cytosol]
   Genes: SLC25A29

425. (reversible)
   (5Z,8Z,11Z)-eicosatrienoylcarnitine [mitochondria] + L-carnitine [cytosol] → (5Z,8Z,11Z)-eicosatrienoylcarnitine [cytosol] + L-carnitine [mitochondria]
   Genes: SLC22A4

426. MAR02695_EXP_5
   (5Z,8Z,11Z)-eicosatrienoylcarnitine [cytosol] + L-carnitine [mitochondria] → (5Z,8Z,11Z)-eicosatrienoylcarnitine [mitochondria] + L-carnitine [cytosol]
   Genes: SLC22A4

427. MAR02700_EXP_1
   heneicosanoylcarnitine [mitochondria] + L-carnitine [cytosol] → heneicosanoylcarnitine [cytosol] + L-carnitine [mitochondria]
   Genes: SLC22A9

428. (reversible)
   heneicosanoylcarnitine [cytosol] + L-carnitine [mitochondria] → heneicosanoylcarnitine [mitochondria] + L-carnitine [cytosol]
   Genes: SLC22A9

429. MAR02700_EXP_2
   heneicosanoylcarnitine [mitochondria] + L-carnitine [cytosol] → heneicosanoylcarnitine [cytosol] + L-carnitine [mitochondria]
   Genes: SLC22A1

430. (reversible)
   heneicosanoylcarnitine [cytosol] + L-carnitine [mitochondria] → heneicosanoylcarnitine [mitochondria] + L-carnitine [cytosol]
   Genes: SLC22A1

431. MAR02700_EXP_3
   heneicosanoylcarnitine [mitochondria] + L-carnitine [cytosol] → heneicosanoylcarnitine [cytosol] + L-carnitine [mitochondria]
   Genes: SLC25A20

432. (reversible)
   heneicosanoylcarnitine [cytosol] + L-carnitine [mitochondria] → heneicosanoylcarnitine [mitochondria] + L-carnitine [cytosol]
   Genes: SLC25A20

433. MAR02700_EXP_4
   heneicosanoylcarnitine [mitochondria] + L-carnitine [cytosol] → heneicosanoylcarnitine [cytosol] + L-carnitine [mitochondria]
   Genes: SLC25A29

434. (reversible)
   heneicosanoylcarnitine [cytosol] + L-carnitine [mitochondria] → heneicosanoylcarnitine [mitochondria] + L-carnitine [cytosol]
   Genes: SLC25A29

435. MAR02700_EXP_5
   heneicosanoylcarnitine [mitochondria] + L-carnitine [cytosol] → heneicosanoylcarnitine [cytosol] + L-carnitine [mitochondria]
   Genes: SLC22A4

436. (reversible)
   heneicosanoylcarnitine [cytosol] + L-carnitine [mitochondria] → heneicosanoylcarnitine [mitochondria] + L-carnitine [cytosol]
   Genes: SLC22A4

437. MAR02703_EXP_1
   docosanoylcarnitine [mitochondria] + L-carnitine [cytosol] → docosanoylcarnitine [cytosol] + L-carnitine [mitochondria]
   Genes: SLC22A9

438. (reversible)
   docosanoylcarnitine [cytosol] + L-carnitine [mitochondria] → docosanoylcarnitine [mitochondria] + L-carnitine [cytosol]
   Genes: SLC22A9

439. MAR02703_EXP_2
   docosanoylcarnitine [mitochondria] + L-carnitine [cytosol] → docosanoylcarnitine [cytosol] + L-carnitine [mitochondria]
   Genes: SLC22A1

440. (reversible)
   docosanoylcarnitine [cytosol] + L-carnitine [mitochondria] → docosanoylcarnitine [mitochondria] + L-carnitine [cytosol]
   Genes: SLC22A1

441. MAR02703_EXP_3
   docosanoylcarnitine [mitochondria] + L-carnitine [cytosol] → docosanoylcarnitine [cytosol] + L-carnitine [mitochondria]
   Genes: SLC25A20

442. (reversible)
   docosanoylcarnitine [cytosol] + L-carnitine [mitochondria] → docosanoylcarnitine [mitochondria] + L-carnitine [cytosol]
   Genes: SLC25A20

443. MAR02703_EXP_4
   docosanoylcarnitine [mitochondria] + L-carnitine [cytosol] → docosanoylcarnitine [cytosol] + L-carnitine [mitochondria]
   Genes: SLC25A29

444. (reversible)
   docosanoylcarnitine [cytosol] + L-carnitine [mitochondria] → docosanoylcarnitine [mitochondria] + L-carnitine [cytosol]
   Genes: SLC25A29

445. MAR02703_EXP_5
   docosanoylcarnitine [mitochondria] + L-carnitine [cytosol] → docosanoylcarnitine [cytosol] + L-carnitine [mitochondria]
   Genes: SLC22A4

446. (reversible)
   docosanoylcarnitine [cytosol] + L-carnitine [mitochondria] → docosanoylcarnitine [mitochondria] + L-carnitine [cytosol]
   Genes: SLC22A4

447. MAR02706_EXP_1
   docosenoylcarnitine [mitochondria] + L-carnitine [cytosol] → docosenoylcarnitine [cytosol] + L-carnitine [mitochondria]
   Genes: SLC22A9

448. (reversible)
   docosenoylcarnitine [cytosol] + L-carnitine [mitochondria] → docosenoylcarnitine [mitochondria] + L-carnitine [cytosol]
   Genes: SLC22A9

449. MAR02706_EXP_2
   docosenoylcarnitine [mitochondria] + L-carnitine [cytosol] → docosenoylcarnitine [cytosol] + L-carnitine [mitochondria]
   Genes: SLC22A1

450. (reversible)
   docosenoylcarnitine [cytosol] + L-carnitine [mitochondria] → docosenoylcarnitine [mitochondria] + L-carnitine [cytosol]
   Genes: SLC22A1

451. MAR02706_EXP_3
   docosenoylcarnitine [mitochondria] + L-carnitine [cytosol] → docosenoylcarnitine [cytosol] + L-carnitine [mitochondria]
   Genes: SLC25A20

452. (reversible)
   docosenoylcarnitine [cytosol] + L-carnitine [mitochondria] → docosenoylcarnitine [mitochondria] + L-carnitine [cytosol]
   Genes: SLC25A20

453. MAR02706_EXP_4
   docosenoylcarnitine [mitochondria] + L-carnitine [cytosol] → docosenoylcarnitine [cytosol] + L-carnitine [mitochondria]
   Genes: SLC25A29